Tryptophan metabolism in Clostridiales bacterium UBA4696 (metagenomic species pangenome msp_0596)
Subsystem of Gut microbiome atlas model msp_0596, a genome-scale metabolic model of Clostridiales bacterium UBA4696 (metagenomic species pangenome msp_0596). It holds 8 reactions.
The model file names no subsystems; reactions are grouped by the subsystem or pathway that their identifiers have in BiGG, VMH, KEGG or MetaCyc, so a group may be only a fragment of its pathway.

1. L-Tryotophan indole-lyase (deaminating) (rxn00473), EC 4.1.99.1
   H2O + L-Tryptophan → NH3 + Pyruvate + indol  (cytosol)

2. L-Tryptophan:oxygen 2-oxidoreductase(decarboxylating) (rxn00479), EC 1.13.12.3
   O2 + L-Tryptophan → H2O + CO2 + Indole-3-acetamide  (cytosol)

3. Indole-3-acetamide amidohydrolase (rxn02222), EC 3.5.1.4
   H2O + Indole-3-acetamide → NH3 + Indoleacetate  (cytosol)

4. N-Formylanthranilate amidohydrolase (rxn00729), EC 3.5.1.9
   H2O + Formylanthranilate ⇌ Formate + H+ + Anthranilate  (cytosol)

5. N-Formyl-L-kynurenine amidohydrolase (rxn01437), EC 3.5.1.9
   H2O + N-Formylkynurenine ⇌ Formate + H+ + L-Kynurenine  (cytosol)

6. Aryl-formylamine amidohydrolase (rxn03362), EC 3.5.1.9
   H2O + 5-Hydroxy-N-formylkynurenine ⇌ Formate + H+ + 5-Hydroxykynurenine  (cytosol)

7. Indole-3-acetaldehyde:NAD+ oxidoreductase (rxn01937), EC 1.2.1.3
   H2O + NAD + Indoleacetaldehyde → NADH + 2 H+ + Indoleacetate  (cytosol)

8. 5-Hydroxyindoleacetaldehyde:NAD+ oxidoreductase (rxn03354), EC 1.2.1.3
   H2O + NAD + 5-Hydroxyindoleacetaldehyde → NADH + 2 H+ + 5-Hydroxyindoleacetate  (cytosol)